RA9 (SystemsBioinformatics/pub-data): biotin biosynthesis from 8-amino-7-oxononanoate II
Organism: Pseudomonas putida KT2440
3 reactions and 3 genes.

- 8-amino-7-oxononanoate + L-lysine <-> (S)-2-amino-6-oxohexanoate + 7,8-diaminopelargonate in the system. lysine--8-amino-7-oxononanoate transaminase;lysine-8-amino-7-oxononanoate aminotransferase (EC 2.6.1.105), encoded by PP_4984.
- ATP + CO2 + 7,8-diaminopelargonate -> ADP + dethiobiotin + 3 H+ + phosphate in the system. dethiobiotin synthetase (EC 6.3.3.3), encoded by PP_0366.
- dethiobiotin + 2 Reduced-2Fe-2S-Ferredoxins + 2 S-adenosyl-L-methionine + S-sulfanyl-[sulfur acceptor] -> biotin + 2 5'-deoxyadenosine + 2 L-methionine + 2 Oxidized-2Fe-2S-Ferredoxins + Unsulfurated-Sulfur-Acceptors in the system. biotin synthase (EC 2.8.1.6), encoded by PP_0362.

Genes: PP_0362, PP_4984, PP_0366